Limonene and pinene degradation in Clostridium difficile (strain 630)
Subsystem of Path2Models BMID000000140656, a genome-scale metabolic model of Clostridium difficile (strain 630). It holds 3 reactions and 3 genes.
The model assigns no subsystems; reactions are grouped by the KEGG pathway of their KEGG reaction, so a group may be only a fragment of its pathway. Arrows are two-way because the pipeline did not curate directions.

- H2O + perillyl aldehyde + NAD(+) ⇌ 2 H(+) + NADH(2-) + perillate in the intracellular. Aldehyde:NAD+ oxidoreductase (EC 1.2.1.3), encoded by CD630_22060.
- CoA + 2,6-Dimethyl-5-methylene-3-oxo-heptanoyl-CoA ⇌ propionyl-CoA(4-) + 3-Isopropylbut-3-enoyl-CoA in the intracellular. 2,6-Dimethyl-5-methylene-3-oxo-heptanoyl-CoA C-acetyltransferase (EC 2.3.1.-), encoded by CD630_25430.
- H2O + Perillyl-CoA ⇌ 2-Hydroxy-4-isopropenylcyclohexane-1-carboxyl-CoA in the intracellular. 2-hydroxy-4-isopropenylcyclohexane-1-carboxyl-CoA hydro-lyase (EC 4.2.1.-), encoded by CD630_17490.